One subsystem of Lactobacillus casei 5b (Tjmoutinho/Lactobacillus), a genome-scale metabolic model of Lacticaseibacillus casei 5b: 14 reactions and 3 genes.
The model file names no subsystems; reactions are grouped by the subsystem or pathway that their identifiers have in BiGG, VMH, KEGG or MetaCyc, so a group may be only a fragment of its pathway.

- ATP + L-Glutamate + tRNA-Glu → PPi + AMP + H+ + L-Glutamyl-tRNA-Glu in the cytosol. L-Glutamate:tRNA(Glu) ligase (AMP-forming) (EC 6.1.1.17, 6.1.1.24), encoded by 1378069_._5_._peg_._2643.
- O2 + 2 H+ + CoproporphyrinogenIII ⇌ 2 H2O + 2 CO2 + ProtoporphyrinogenIX in the cytosol. Coproporphyrinogen:oxygen oxidoreductase(decarboxylating) (EC 1.3.3.3), encoded by 1378069_._5_._peg_._1160.
- Protoporphyrin + Fe2+ ⇌ Heme + 2 H+ in the cytosol. protoheme ferro-lyase (protoporphyrin-forming) (EC 4.99.1.1), encoded by 1378069_._5_._peg_._1735.
- 6 H2O + 2 Protoporphyrin → 3 O2 + 2 ProtoporphyrinogenIX in the cytosol. Protoporphyrinogen-IX:oxygen oxidoreductase (EC 1.3.3.4), no gene assigned.
- Nicotinate ribonucleotide + Dimethylbenzimidazole → H+ + Niacin + alpha-Ribazole 5'-phosphate in the cytosol. Nicotinate-nucleotide:dimethylbenzimidazole phospho-D-ribosyltransferase (EC 2.4.2.21), no gene assigned.
- H2O + alpha-Ribazole 5'-phosphate → Phosphate + alpha-Ribazole in the cytosol. alpha-ribazole 5-phosphate phosphatase (EC 3.1.3.73), no gene assigned.
- alpha-Ribazole + Adenosylcobinamide-GDP → H+ + GMP + Calomide in the cytosol. Adenosylcobalamin 5'-phosphate synthase (EC 2.7.8.26), no gene assigned.
- 4 CO2 + CoproporphyrinogenIII → 4 H+ + UroporphyrinogenIII in the cytosol. Uroporphyrinogen-III carboxy-lyase (EC 4.1.1.37), no gene assigned.
- 2 S-Adenosyl-L-methionine + UroporphyrinogenIII → 2 S-Adenosyl-homocysteine + H+ + Precorrin 2 in the cytosol. S-Adenosyl-L-methionine:uroporphyrin-III C-methyltransferase (EC 2.1.1.107), no gene assigned.
- NAD + Precorrin 2 → NADH + 2 H+ + Sirohydrochlorin in the cytosol. S-Adenosyl-L-methionine:uroporphyrin-III C-methyltransferase (EC 1.3.1.76), no gene assigned.
- Sirohydrochlorin + Fe2+ → 2 H+ + Siroheme in the cytosol. S-Adenosyl-L-methionine:uroporphyrin-III C-methyltransferase (EC 4.99.1.4), no gene assigned.
- ATP + H+ + Cobinamide → Triphosphate + Adenosyl cobinamide in the cytosol. ATP:cobinamide Cobeta-adenosyltransferase (EC 2.5.1.17), no gene assigned.
- ATP + Adenosyl cobinamide → ADP + H+ + Adenosyl cobinamide phosphate in the cytosol. Adenosyl cobinamide kinase (EC 2.7.1.156), no gene assigned.
- GTP + Adenosyl cobinamide phosphate → PPi + H+ + Adenosylcobinamide-GDP in the cytosol. Adenosyl cobinamide phosphate guanyltransferase (EC 2.7.7.62), no gene assigned.

Subsystem: Porphyrin and chlorophyll metabolism